Reactions with no subsystem in Komagataella phaffii GS115 (part 120 of 129)
Subsystem of modelPP_Glucoseoxidase (edkerk/pcSecYeastSpecies), a genome-scale metabolic model of Komagataella phaffii GS115. It holds 18094 reactions and 849 genes.

17385. PAS_chr1-4_0275 folding into c (PAS_chr1-4_0275_folding_c)
   PAS_chr1-4_0275_peptide => PAS_chr1-4_0275_folding  (cytoplasm)

17386. PAS_chr1-4_0275 Misfolding (PAS_chr1-4_0275_misfold_c)
   PAS_chr1-4_0275_folding => PAS_chr1-4_0275_misfolding  (cytoplasm)

17387. PAS_chr1-4_0275 Misfolding (PAS_chr1-4_0275_degradation_misfolding_c)
   PAS_chr1-4_0275_misfolding => PAS_chr1-4_0275_subunit  (cytoplasm)

17388. r_PAS_chr1-4_0275_subunit_degradation
   139 H2O + 139 ATP + PAS_chr1-4_0275_subunit => 139 H+ + 139 Phosphate + 2 L-Glutamine + 6 L-Glutamate + 139 ADP + 4 L-Methionine + 9 L-Serine + 5 L-Alanine + L-Aspartate + 10 Glycine + 6 L-Asparagine + 8 L-Arginine + L-Tryptophan + 4 L-Phenylalanine + 11 L-Lysine + 5 L-Tyrosine + 6 L-Threonine + 4 L-Leucine + 3 L-Histidine + 12 L-Valine + 3 L-Proline + 8 L-Isoleucine  (cytoplasm)

17389. PAS_chr1-4_0352 folding into c (PAS_chr1-4_0352_folding_c)
   PAS_chr1-4_0352_peptide => PAS_chr1-4_0352_folding  (cytoplasm)

17390. PAS_chr1-4_0352 Misfolding (PAS_chr1-4_0352_misfold_c)
   PAS_chr1-4_0352_folding => PAS_chr1-4_0352_misfolding  (cytoplasm)

17391. PAS_chr1-4_0352 Misfolding (PAS_chr1-4_0352_degradation_misfolding_c)
   PAS_chr1-4_0352_misfolding => PAS_chr1-4_0352_subunit  (cytoplasm)

17392. r_PAS_chr1-4_0352_subunit_degradation
   241 H2O + 241 ATP + PAS_chr1-4_0352_subunit => 241 H+ + 241 Phosphate + 7 L-Glutamine + 10 L-Glutamate + 241 ADP + 2 L-Methionine + 11 L-Serine + 21 L-Alanine + 4 L-Aspartate + 12 Glycine + 6 L-Asparagine + 17 L-Arginine + 7 L-Phenylalanine + 21 L-Lysine + 3 L-Tyrosine + 14 L-Threonine + L-Cysteine + 18 L-Leucine + 5 L-Histidine + 13 L-Valine + 7 L-Proline + 8 L-Isoleucine  (cytoplasm)

17393. PAS_chr1-4_0353 folding into c (PAS_chr1-4_0353_folding_c)
   PAS_chr1-4_0353_peptide => PAS_chr1-4_0353_folding  (cytoplasm)

17394. PAS_chr1-4_0353 Misfolding (PAS_chr1-4_0353_misfold_c)
   PAS_chr1-4_0353_folding => PAS_chr1-4_0353_misfolding  (cytoplasm)

17395. PAS_chr1-4_0353 Misfolding (PAS_chr1-4_0353_degradation_misfolding_c)
   PAS_chr1-4_0353_misfolding => PAS_chr1-4_0353_subunit  (cytoplasm)

17396. r_PAS_chr1-4_0353_subunit_degradation
   195 H2O + 195 ATP + PAS_chr1-4_0353_subunit => 195 H+ + 195 Phosphate + 10 L-Glutamine + 8 L-Glutamate + 195 ADP + 2 L-Methionine + 9 L-Serine + 14 L-Alanine + 10 L-Aspartate + 13 Glycine + 8 L-Asparagine + 13 L-Arginine + L-Tryptophan + 5 L-Phenylalanine + 9 L-Lysine + 5 L-Tyrosine + 6 L-Threonine + L-Cysteine + 13 L-Leucine + 3 L-Histidine + 9 L-Valine + 6 L-Proline + 6 L-Isoleucine  (cytoplasm)

17397. PAS_chr1-4_0412 folding into c (PAS_chr1-4_0412_folding_c)
   PAS_chr1-4_0412_peptide => PAS_chr1-4_0412_folding  (cytoplasm)

17398. PAS_chr1-4_0412 Misfolding (PAS_chr1-4_0412_misfold_c)
   PAS_chr1-4_0412_folding => PAS_chr1-4_0412_misfolding  (cytoplasm)

17399. PAS_chr1-4_0412 Misfolding (PAS_chr1-4_0412_degradation_misfolding_c)
   PAS_chr1-4_0412_misfolding => PAS_chr1-4_0412_subunit  (cytoplasm)

17400. r_PAS_chr1-4_0412_subunit_degradation
   101 H2O + 101 ATP + PAS_chr1-4_0412_subunit => 101 H+ + 101 Phosphate + 5 L-Glutamine + 3 L-Glutamate + 101 ADP + 2 L-Methionine + 4 L-Serine + 5 L-Alanine + 4 L-Aspartate + 2 Glycine + 2 L-Asparagine + 5 L-Arginine + 3 L-Phenylalanine + 14 L-Lysine + 3 L-Tyrosine + 7 L-Threonine + 7 L-Leucine + 7 L-Valine + 3 L-Proline + 3 L-Isoleucine  (cytoplasm)

17401. PAS_chr1-4_0422 folding into c (PAS_chr1-4_0422_folding_c)
   PAS_chr1-4_0422_peptide => PAS_chr1-4_0422_folding  (cytoplasm)

17402. PAS_chr1-4_0422 Misfolding (PAS_chr1-4_0422_misfold_c)
   PAS_chr1-4_0422_folding => PAS_chr1-4_0422_misfolding  (cytoplasm)

17403. PAS_chr1-4_0422 Misfolding (PAS_chr1-4_0422_degradation_misfolding_c)
   PAS_chr1-4_0422_misfolding => PAS_chr1-4_0422_subunit  (cytoplasm)

17404. r_PAS_chr1-4_0422_subunit_degradation
   250 H2O + 250 ATP + PAS_chr1-4_0422_subunit => 250 H+ + 250 Phosphate + 8 L-Glutamine + 18 L-Glutamate + 250 ADP + 3 L-Methionine + 13 L-Serine + 14 L-Alanine + 9 L-Aspartate + 13 Glycine + 3 L-Asparagine + 21 L-Arginine + 7 L-Phenylalanine + 19 L-Lysine + 7 L-Tyrosine + 8 L-Threonine + 19 L-Leucine + 4 L-Histidine + 10 L-Valine + 7 L-Proline + 11 L-Isoleucine  (cytoplasm)

17405. PAS_chr1-4_0461 folding into c (PAS_chr1-4_0461_folding_c)
   PAS_chr1-4_0461_peptide => PAS_chr1-4_0461_folding  (cytoplasm)

17406. PAS_chr1-4_0461 Misfolding (PAS_chr1-4_0461_misfold_c)
   PAS_chr1-4_0461_folding => PAS_chr1-4_0461_misfolding  (cytoplasm)

17407. PAS_chr1-4_0461 Misfolding (PAS_chr1-4_0461_degradation_misfolding_c)
   PAS_chr1-4_0461_misfolding => PAS_chr1-4_0461_subunit  (cytoplasm)

17408. r_PAS_chr1-4_0461_subunit_degradation
   514 H2O + 514 ATP + PAS_chr1-4_0461_subunit => 514 H+ + 514 Phosphate + 18 L-Glutamine + 27 L-Glutamate + 514 ADP + 16 L-Methionine + 19 L-Serine + 20 L-Alanine + 26 L-Aspartate + 25 Glycine + 19 L-Asparagine + 20 L-Arginine + 3 L-Tryptophan + 15 L-Phenylalanine + 33 L-Lysine + 12 L-Tyrosine + 27 L-Threonine + 5 L-Cysteine + 31 L-Leucine + 7 L-Histidine + 36 L-Valine + 9 L-Proline + 29 L-Isoleucine  (cytoplasm)

17409. PAS_chr1-4_0471 folding into c (PAS_chr1-4_0471_folding_c)
   PAS_chr1-4_0471_peptide => PAS_chr1-4_0471_folding  (cytoplasm)

17410. PAS_chr1-4_0471 Misfolding (PAS_chr1-4_0471_misfold_c)
   PAS_chr1-4_0471_folding => PAS_chr1-4_0471_misfolding  (cytoplasm)

17411. PAS_chr1-4_0471 Misfolding (PAS_chr1-4_0471_degradation_misfolding_c)
   PAS_chr1-4_0471_misfolding => PAS_chr1-4_0471_subunit  (cytoplasm)

17412. r_PAS_chr1-4_0471_subunit_degradation
   341 H2O + 341 ATP + PAS_chr1-4_0471_subunit => 341 H+ + 341 Phosphate + 6 L-Glutamine + 29 L-Glutamate + 341 ADP + 4 L-Methionine + 16 L-Serine + 33 L-Alanine + 14 L-Aspartate + 11 Glycine + 15 L-Asparagine + 13 L-Arginine + 6 L-Tryptophan + 10 L-Phenylalanine + 10 L-Lysine + 7 L-Tyrosine + 13 L-Threonine + 2 L-Cysteine + 17 L-Leucine + 4 L-Histidine + 19 L-Valine + 17 L-Proline + 18 L-Isoleucine  (cytoplasm)

17413. PAS_chr1-4_0490_Post_translation_PSTA_sec_RAC_complex
   PAS_chr1-4_0490_peptide => PAS_chr1-4_0490_translocate_1  (cytoplasm)

17414. PAS_chr1-4_0490_Post_translation_PSTA_sec_Ssa1_Ydj1_Snl1_complex
   H2O + ATP + PAS_chr1-4_0490_translocate_1 => H+ + Phosphate + ADP + PAS_chr1-4_0490_translocate_2  (cytoplasm)

17415. PAS_chr1-4_0490_Post_translation_PSTA_sec_SEC61SEC63C_complex
   PAS_chr1-4_0490_translocate_2 => PAS_chr1-4_0490_translocate_3  (cytoplasm)

17416. PAS_chr1-4_0491 folding into c (PAS_chr1-4_0491_folding_c)
   PAS_chr1-4_0491_peptide => PAS_chr1-4_0491_folding  (cytoplasm)

17417. PAS_chr1-4_0491 Misfolding (PAS_chr1-4_0491_misfold_c)
   PAS_chr1-4_0491_folding => PAS_chr1-4_0491_misfolding  (cytoplasm)

17418. PAS_chr1-4_0491 Misfolding (PAS_chr1-4_0491_degradation_misfolding_c)
   PAS_chr1-4_0491_misfolding => PAS_chr1-4_0491_subunit  (cytoplasm)

17419. r_PAS_chr1-4_0491_subunit_degradation
   188 H2O + 188 ATP + PAS_chr1-4_0491_subunit => 188 H+ + 188 Phosphate + 11 L-Glutamate + 188 ADP + 6 L-Methionine + 8 L-Serine + 9 L-Alanine + 2 L-Aspartate + 12 Glycine + 7 L-Asparagine + 13 L-Arginine + 6 L-Phenylalanine + 15 L-Lysine + 5 L-Tyrosine + 6 L-Threonine + L-Cysteine + 15 L-Leucine + 3 L-Histidine + 14 L-Valine + 7 L-Proline + 6 L-Isoleucine  (cytoplasm)

17420. PAS_chr1-4_0504 folding into c (PAS_chr1-4_0504_folding_c)
   PAS_chr1-4_0504_peptide => PAS_chr1-4_0504_folding  (cytoplasm)

17421. PAS_chr1-4_0504 Misfolding (PAS_chr1-4_0504_misfold_c)
   PAS_chr1-4_0504_folding => PAS_chr1-4_0504_misfolding  (cytoplasm)

17422. PAS_chr1-4_0504 Misfolding (PAS_chr1-4_0504_degradation_misfolding_c)
   PAS_chr1-4_0504_misfolding => PAS_chr1-4_0504_subunit  (cytoplasm)

17423. r_PAS_chr1-4_0504_subunit_degradation
   72 H2O + 72 ATP + PAS_chr1-4_0504_subunit => 72 H+ + 72 Phosphate + 3 L-Glutamine + 2 L-Glutamate + 72 ADP + 2 L-Methionine + 4 L-Serine + 3 L-Alanine + L-Aspartate + 5 Glycine + 3 L-Asparagine + 8 L-Arginine + L-Tryptophan + 3 L-Phenylalanine + 3 L-Lysine + 3 L-Tyrosine + 4 L-Cysteine + 2 L-Leucine + 4 L-Histidine + 2 L-Valine + L-Proline + 3 L-Isoleucine  (cytoplasm)

17424. PAS_chr1-4_0507 folding into c (PAS_chr1-4_0507_folding_c)
   PAS_chr1-4_0507_peptide => PAS_chr1-4_0507_folding  (cytoplasm)

17425. PAS_chr1-4_0507 Misfolding (PAS_chr1-4_0507_misfold_c)
   PAS_chr1-4_0507_folding => PAS_chr1-4_0507_misfolding  (cytoplasm)

17426. PAS_chr1-4_0507 Misfolding (PAS_chr1-4_0507_degradation_misfolding_c)
   PAS_chr1-4_0507_misfolding => PAS_chr1-4_0507_subunit  (cytoplasm)

17427. r_PAS_chr1-4_0507_subunit_degradation
   562 H2O + 562 ATP + PAS_chr1-4_0507_subunit => 562 H+ + 562 Phosphate + 20 L-Glutamine + 41 L-Glutamate + 562 ADP + 8 L-Methionine + 43 L-Serine + 20 L-Alanine + 27 L-Aspartate + 18 Glycine + 21 L-Asparagine + 30 L-Arginine + L-Tryptophan + 18 L-Phenylalanine + 30 L-Lysine + 20 L-Tyrosine + 20 L-Threonine + 7 L-Cysteine + 39 L-Leucine + 14 L-Histidine + 20 L-Valine + 17 L-Proline + 20 L-Isoleucine  (cytoplasm)

17428. PAS_chr1-4_0521 folding into c (PAS_chr1-4_0521_folding_c)
   PAS_chr1-4_0521_peptide => PAS_chr1-4_0521_folding  (cytoplasm)

17429. PAS_chr1-4_0521 Misfolding (PAS_chr1-4_0521_misfold_c)
   PAS_chr1-4_0521_folding => PAS_chr1-4_0521_misfolding  (cytoplasm)

17430. PAS_chr1-4_0521 Misfolding (PAS_chr1-4_0521_degradation_misfolding_c)
   PAS_chr1-4_0521_misfolding => PAS_chr1-4_0521_subunit  (cytoplasm)

17431. r_PAS_chr1-4_0521_subunit_degradation
   889 H2O + 889 ATP + PAS_chr1-4_0521_subunit => 889 H+ + 889 Phosphate + 28 L-Glutamine + 81 L-Glutamate + 889 ADP + 19 L-Methionine + 56 L-Serine + 28 L-Alanine + 62 L-Aspartate + 36 Glycine + 30 L-Asparagine + 39 L-Arginine + 3 L-Tryptophan + 26 L-Phenylalanine + 69 L-Lysine + 18 L-Tyrosine + 23 L-Threonine + L-Cysteine + 55 L-Leucine + 13 L-Histidine + 33 L-Valine + 33 L-Proline + 32 L-Isoleucine  (cytoplasm)

17432. PAS_chr1-4_0567 folding into c (PAS_chr1-4_0567_folding_c)
   PAS_chr1-4_0567_peptide => PAS_chr1-4_0567_folding  (cytoplasm)

17433. PAS_chr1-4_0567 Misfolding (PAS_chr1-4_0567_misfold_c)
   PAS_chr1-4_0567_folding => PAS_chr1-4_0567_misfolding  (cytoplasm)

17434. PAS_chr1-4_0567 Misfolding (PAS_chr1-4_0567_degradation_misfolding_c)
   PAS_chr1-4_0567_misfolding => PAS_chr1-4_0567_subunit  (cytoplasm)

17435. r_PAS_chr1-4_0567_subunit_degradation
   344 H2O + 344 ATP + PAS_chr1-4_0567_subunit => 344 H+ + 344 Phosphate + 11 L-Glutamine + 15 L-Glutamate + 344 ADP + 7 L-Methionine + 22 L-Serine + 20 L-Alanine + 20 L-Aspartate + 17 Glycine + 11 L-Asparagine + 15 L-Arginine + 3 L-Tryptophan + 6 L-Phenylalanine + 15 L-Lysine + 13 L-Tyrosine + 11 L-Threonine + 2 L-Cysteine + 25 L-Leucine + 7 L-Histidine + 17 L-Valine + 11 L-Proline + 18 L-Isoleucine  (cytoplasm)

17436. PAS_chr1-4_0589 folding into c (PAS_chr1-4_0589_folding_c)
   PAS_chr1-4_0589_peptide => PAS_chr1-4_0589_folding  (cytoplasm)

17437. PAS_chr1-4_0589 Misfolding (PAS_chr1-4_0589_misfold_c)
   PAS_chr1-4_0589_folding => PAS_chr1-4_0589_misfolding  (cytoplasm)

17438. PAS_chr1-4_0589 Misfolding (PAS_chr1-4_0589_degradation_misfolding_c)
   PAS_chr1-4_0589_misfolding => PAS_chr1-4_0589_subunit  (cytoplasm)

17439. r_PAS_chr1-4_0589_subunit_degradation
   341 H2O + 341 ATP + PAS_chr1-4_0589_subunit => 341 H+ + 341 Phosphate + 11 L-Glutamine + 13 L-Glutamate + 341 ADP + 5 L-Methionine + 22 L-Serine + 26 L-Alanine + 9 L-Aspartate + 29 Glycine + 4 L-Asparagine + 18 L-Arginine + 3 L-Tryptophan + 5 L-Phenylalanine + 20 L-Lysine + 8 L-Tyrosine + 15 L-Threonine + L-Cysteine + 19 L-Leucine + 4 L-Histidine + 18 L-Valine + 15 L-Proline + 19 L-Isoleucine  (cytoplasm)

17440. PAS_chr1-4_0680 folding into c (PAS_chr1-4_0680_folding_c)
   PAS_chr1-4_0680_peptide => PAS_chr1-4_0680_folding  (cytoplasm)

17441. PAS_chr1-4_0680 Misfolding (PAS_chr1-4_0680_misfold_c)
   PAS_chr1-4_0680_folding => PAS_chr1-4_0680_misfolding  (cytoplasm)

17442. PAS_chr1-4_0680 Misfolding (PAS_chr1-4_0680_degradation_misfolding_c)
   PAS_chr1-4_0680_misfolding => PAS_chr1-4_0680_subunit  (cytoplasm)

17443. r_PAS_chr1-4_0680_subunit_degradation
   240 H2O + 240 ATP + PAS_chr1-4_0680_subunit => 240 H+ + 240 Phosphate + 4 L-Glutamine + 9 L-Glutamate + 240 ADP + 4 L-Methionine + 14 L-Serine + 10 L-Alanine + 6 L-Aspartate + 13 Glycine + 8 L-Asparagine + 12 L-Arginine + 11 L-Phenylalanine + 19 L-Lysine + 8 L-Tyrosine + 9 L-Threonine + L-Cysteine + 8 L-Leucine + 9 L-Histidine + 20 L-Valine + 11 L-Proline + 10 L-Isoleucine  (cytoplasm)

17444. PAS_chr2-1_0022 folding into c (PAS_chr2-1_0022_folding_c)
   PAS_chr2-1_0022_peptide => PAS_chr2-1_0022_folding  (cytoplasm)

17445. PAS_chr2-1_0022 Misfolding (PAS_chr2-1_0022_misfold_c)
   PAS_chr2-1_0022_folding => PAS_chr2-1_0022_misfolding  (cytoplasm)

17446. PAS_chr2-1_0022 Misfolding (PAS_chr2-1_0022_degradation_misfolding_c)
   PAS_chr2-1_0022_misfolding => PAS_chr2-1_0022_subunit  (cytoplasm)

17447. r_PAS_chr2-1_0022_subunit_degradation
   317 H2O + 317 ATP + PAS_chr2-1_0022_subunit => 317 H+ + 317 Phosphate + 8 L-Glutamine + 19 L-Glutamate + 317 ADP + 4 L-Methionine + 10 L-Serine + 18 L-Alanine + 6 L-Aspartate + 16 Glycine + 14 L-Asparagine + 16 L-Arginine + L-Tryptophan + 10 L-Phenylalanine + 21 L-Lysine + 14 L-Tyrosine + 9 L-Threonine + 2 L-Cysteine + 26 L-Leucine + 4 L-Histidine + 17 L-Valine + 11 L-Proline + 19 L-Isoleucine  (cytoplasm)

17448. PAS_chr2-1_0086 folding into c (PAS_chr2-1_0086_folding_c)
   PAS_chr2-1_0086_peptide => PAS_chr2-1_0086_folding  (cytoplasm)

17449. PAS_chr2-1_0086 Misfolding (PAS_chr2-1_0086_misfold_c)
   PAS_chr2-1_0086_folding => PAS_chr2-1_0086_misfolding  (cytoplasm)

17450. PAS_chr2-1_0086 Misfolding (PAS_chr2-1_0086_degradation_misfolding_c)
   PAS_chr2-1_0086_misfolding => PAS_chr2-1_0086_subunit  (cytoplasm)

17451. r_PAS_chr2-1_0086_subunit_degradation
   205 H2O + 205 ATP + PAS_chr2-1_0086_subunit => 205 H+ + 205 Phosphate + 8 L-Glutamine + 11 L-Glutamate + 205 ADP + 2 L-Methionine + 14 L-Serine + 19 L-Alanine + 3 L-Aspartate + 9 Glycine + 3 L-Asparagine + 15 L-Arginine + L-Tryptophan + 8 L-Phenylalanine + 28 L-Lysine + L-Tyrosine + 7 L-Threonine + 6 L-Leucine + 4 L-Histidine + 5 L-Valine + 3 L-Proline + 12 L-Isoleucine  (cytoplasm)

17452. PAS_chr2-1_0087 folding into c (PAS_chr2-1_0087_folding_c)
   PAS_chr2-1_0087_peptide => PAS_chr2-1_0087_folding  (cytoplasm)

17453. PAS_chr2-1_0087 Misfolding (PAS_chr2-1_0087_misfold_c)
   PAS_chr2-1_0087_folding => PAS_chr2-1_0087_misfolding  (cytoplasm)

17454. PAS_chr2-1_0087 Misfolding (PAS_chr2-1_0087_degradation_misfolding_c)
   PAS_chr2-1_0087_misfolding => PAS_chr2-1_0087_subunit  (cytoplasm)

17455. r_PAS_chr2-1_0087_subunit_degradation
   139 H2O + 139 ATP + PAS_chr2-1_0087_subunit => 139 H+ + 139 Phosphate + 3 L-Glutamine + 3 L-Glutamate + 139 ADP + 3 L-Methionine + 9 L-Serine + 8 L-Alanine + 4 L-Aspartate + 10 Glycine + 7 L-Asparagine + 3 L-Arginine + 3 L-Phenylalanine + 12 L-Lysine + 5 L-Tyrosine + 8 L-Threonine + L-Cysteine + 13 L-Leucine + 6 L-Valine + 2 L-Proline + 8 L-Isoleucine  (cytoplasm)

17456. PAS_chr2-1_0105 folding into c (PAS_chr2-1_0105_folding_c)
   PAS_chr2-1_0105_peptide => PAS_chr2-1_0105_folding  (cytoplasm)

17457. PAS_chr2-1_0105 Misfolding (PAS_chr2-1_0105_misfold_c)
   PAS_chr2-1_0105_folding => PAS_chr2-1_0105_misfolding  (cytoplasm)

17458. PAS_chr2-1_0105 Misfolding (PAS_chr2-1_0105_degradation_misfolding_c)
   PAS_chr2-1_0105_misfolding => PAS_chr2-1_0105_subunit  (cytoplasm)

17459. r_PAS_chr2-1_0105_subunit_degradation
   708 H2O + 708 ATP + PAS_chr2-1_0105_subunit => 708 H+ + 708 Phosphate + 19 L-Glutamine + 35 L-Glutamate + 708 ADP + 6 L-Methionine + 45 L-Serine + 37 L-Alanine + 24 L-Aspartate + 34 Glycine + 25 L-Asparagine + 23 L-Arginine + L-Tryptophan + 12 L-Phenylalanine + 33 L-Lysine + 17 L-Tyrosine + 42 L-Threonine + 9 L-Cysteine + 60 L-Leucine + 8 L-Histidine + 43 L-Valine + 32 L-Proline + 41 L-Isoleucine  (cytoplasm)

17460. PAS_chr2-1_0122 folding into c (PAS_chr2-1_0122_folding_c)
   PAS_chr2-1_0122_peptide => PAS_chr2-1_0122_folding  (cytoplasm)

17461. PAS_chr2-1_0122 Misfolding (PAS_chr2-1_0122_misfold_c)
   PAS_chr2-1_0122_folding => PAS_chr2-1_0122_misfolding  (cytoplasm)

17462. PAS_chr2-1_0122 Misfolding (PAS_chr2-1_0122_degradation_misfolding_c)
   PAS_chr2-1_0122_misfolding => PAS_chr2-1_0122_subunit  (cytoplasm)

17463. r_PAS_chr2-1_0122_subunit_degradation
   344 H2O + 344 ATP + PAS_chr2-1_0122_subunit => 344 H+ + 344 Phosphate + 7 L-Glutamine + 18 L-Glutamate + 344 ADP + 9 L-Methionine + 18 L-Serine + 27 L-Alanine + 11 L-Aspartate + 26 Glycine + 10 L-Asparagine + 8 L-Arginine + 3 L-Tryptophan + 8 L-Phenylalanine + 17 L-Lysine + 7 L-Tyrosine + 21 L-Threonine + 4 L-Cysteine + 23 L-Leucine + 8 L-Histidine + 21 L-Valine + 7 L-Proline + 13 L-Isoleucine  (cytoplasm)

17464. PAS_chr2-1_0164 folding into c (PAS_chr2-1_0164_folding_c)
   PAS_chr2-1_0164_peptide => PAS_chr2-1_0164_folding  (cytoplasm)

17465. PAS_chr2-1_0164 Misfolding (PAS_chr2-1_0164_misfold_c)
   PAS_chr2-1_0164_folding => PAS_chr2-1_0164_misfolding  (cytoplasm)

17466. PAS_chr2-1_0164 Misfolding (PAS_chr2-1_0164_degradation_misfolding_c)
   PAS_chr2-1_0164_misfolding => PAS_chr2-1_0164_subunit  (cytoplasm)

17467. r_PAS_chr2-1_0164_subunit_degradation
   1285 H2O + 1285 ATP + PAS_chr2-1_0164_subunit => 1285 H+ + 1285 Phosphate + 41 L-Glutamine + 62 L-Glutamate + 1285 ADP + 19 L-Methionine + 86 L-Serine + 33 L-Alanine + 58 L-Aspartate + 44 Glycine + 59 L-Asparagine + 52 L-Arginine + 10 L-Tryptophan + 67 L-Phenylalanine + 59 L-Lysine + 35 L-Tyrosine + 48 L-Threonine + 8 L-Cysteine + 149 L-Leucine + 16 L-Histidine + 54 L-Valine + 33 L-Proline + 57 L-Isoleucine  (cytoplasm)

17468. PAS_chr2-1_0188 folding into c (PAS_chr2-1_0188_folding_c)
   PAS_chr2-1_0188_peptide => PAS_chr2-1_0188_folding  (cytoplasm)

17469. PAS_chr2-1_0188 Misfolding (PAS_chr2-1_0188_misfold_c)
   PAS_chr2-1_0188_folding => PAS_chr2-1_0188_misfolding  (cytoplasm)

17470. PAS_chr2-1_0188 Misfolding (PAS_chr2-1_0188_degradation_misfolding_c)
   PAS_chr2-1_0188_misfolding => PAS_chr2-1_0188_subunit  (cytoplasm)

17471. r_PAS_chr2-1_0188_subunit_degradation
   325 H2O + 325 ATP + PAS_chr2-1_0188_subunit => 325 H+ + 325 Phosphate + 9 L-Glutamine + 18 L-Glutamate + 325 ADP + 6 L-Methionine + 21 L-Serine + 19 L-Alanine + 12 L-Aspartate + 22 Glycine + 15 L-Asparagine + 10 L-Arginine + 2 L-Tryptophan + 8 L-Phenylalanine + 16 L-Lysine + 9 L-Tyrosine + 15 L-Threonine + 25 L-Leucine + 4 L-Histidine + 16 L-Valine + 10 L-Proline + 14 L-Isoleucine  (cytoplasm)

17472. PAS_chr2-1_0222 folding into c (PAS_chr2-1_0222_folding_c)
   PAS_chr2-1_0222_peptide => PAS_chr2-1_0222_folding  (cytoplasm)

17473. PAS_chr2-1_0222 Misfolding (PAS_chr2-1_0222_misfold_c)
   PAS_chr2-1_0222_folding => PAS_chr2-1_0222_misfolding  (cytoplasm)

17474. PAS_chr2-1_0222 Misfolding (PAS_chr2-1_0222_degradation_misfolding_c)
   PAS_chr2-1_0222_misfolding => PAS_chr2-1_0222_subunit  (cytoplasm)

17475. r_PAS_chr2-1_0222_subunit_degradation
   991 H2O + 991 ATP + PAS_chr2-1_0222_subunit => 991 H+ + 991 Phosphate + 23 L-Glutamine + 38 L-Glutamate + 991 ADP + 16 L-Methionine + 73 L-Serine + 35 L-Alanine + 52 L-Aspartate + 41 Glycine + 42 L-Asparagine + 30 L-Arginine + 12 L-Tryptophan + 37 L-Phenylalanine + 52 L-Lysine + 18 L-Tyrosine + 49 L-Threonine + 2 L-Cysteine + 80 L-Leucine + 17 L-Histidine + 80 L-Valine + 24 L-Proline + 43 L-Isoleucine  (cytoplasm)

17476. PAS_chr2-1_0267 folding into c (PAS_chr2-1_0267_folding_c)
   PAS_chr2-1_0267_peptide => PAS_chr2-1_0267_folding  (cytoplasm)

17477. PAS_chr2-1_0267 Misfolding (PAS_chr2-1_0267_misfold_c)
   PAS_chr2-1_0267_folding => PAS_chr2-1_0267_misfolding  (cytoplasm)

17478. PAS_chr2-1_0267 Misfolding (PAS_chr2-1_0267_degradation_misfolding_c)
   PAS_chr2-1_0267_misfolding => PAS_chr2-1_0267_subunit  (cytoplasm)

17479. r_PAS_chr2-1_0267_subunit_degradation
   1140 H2O + 1140 ATP + PAS_chr2-1_0267_subunit => 1140 H+ + 1140 Phosphate + 29 L-Glutamine + 56 L-Glutamate + 1140 ADP + 12 L-Methionine + 80 L-Serine + 56 L-Alanine + 62 L-Aspartate + 56 Glycine + 39 L-Asparagine + 50 L-Arginine + 13 L-Tryptophan + 56 L-Phenylalanine + 43 L-Lysine + 27 L-Tyrosine + 44 L-Threonine + 9 L-Cysteine + 79 L-Leucine + 20 L-Histidine + 68 L-Valine + 25 L-Proline + 54 L-Isoleucine  (cytoplasm)

17480. PAS_chr2-1_0291 folding into c (PAS_chr2-1_0291_folding_c)
   PAS_chr2-1_0291_peptide => PAS_chr2-1_0291_folding  (cytoplasm)

17481. PAS_chr2-1_0291 Misfolding (PAS_chr2-1_0291_misfold_c)
   PAS_chr2-1_0291_folding => PAS_chr2-1_0291_misfolding  (cytoplasm)

17482. PAS_chr2-1_0291 Misfolding (PAS_chr2-1_0291_degradation_misfolding_c)
   PAS_chr2-1_0291_misfolding => PAS_chr2-1_0291_subunit  (cytoplasm)

17483. r_PAS_chr2-1_0291_subunit_degradation
   360 H2O + 360 ATP + PAS_chr2-1_0291_subunit => 360 H+ + 360 Phosphate + 15 L-Glutamine + 18 L-Glutamate + 360 ADP + 5 L-Methionine + 18 L-Serine + 28 L-Alanine + 25 L-Aspartate + 21 Glycine + 13 L-Asparagine + 14 L-Arginine + L-Tryptophan + 7 L-Phenylalanine + 12 L-Lysine + 9 L-Tyrosine + 18 L-Threonine + 30 L-Leucine + 5 L-Histidine + 20 L-Valine + 9 L-Proline + 10 L-Isoleucine  (cytoplasm)

17484. PAS_chr2-1_0362 folding into c (PAS_chr2-1_0362_folding_c)
   PAS_chr2-1_0362_peptide => PAS_chr2-1_0362_folding  (cytoplasm)

17485. PAS_chr2-1_0362 Misfolding (PAS_chr2-1_0362_misfold_c)
   PAS_chr2-1_0362_folding => PAS_chr2-1_0362_misfolding  (cytoplasm)

17486. PAS_chr2-1_0362 Misfolding (PAS_chr2-1_0362_degradation_misfolding_c)
   PAS_chr2-1_0362_misfolding => PAS_chr2-1_0362_subunit  (cytoplasm)

17487. r_PAS_chr2-1_0362_subunit_degradation
   154 H2O + 154 ATP + PAS_chr2-1_0362_subunit => 154 H+ + 154 Phosphate + 2 L-Glutamine + 5 L-Glutamate + 154 ADP + 3 L-Methionine + 7 L-Serine + 14 L-Alanine + 4 L-Aspartate + 3 Glycine + 7 L-Asparagine + 19 L-Arginine + 2 L-Phenylalanine + 12 L-Lysine + 4 L-Tyrosine + 2 L-Threonine + 5 L-Cysteine + 6 L-Leucine + 3 L-Histidine + 11 L-Valine + 6 L-Proline + 5 L-Isoleucine  (cytoplasm)

17488. PAS_chr2-1_0380 folding into c (PAS_chr2-1_0380_folding_c)
   PAS_chr2-1_0380_peptide => PAS_chr2-1_0380_folding  (cytoplasm)

17489. PAS_chr2-1_0380 Misfolding (PAS_chr2-1_0380_misfold_c)
   PAS_chr2-1_0380_folding => PAS_chr2-1_0380_misfolding  (cytoplasm)

17490. PAS_chr2-1_0380 Misfolding (PAS_chr2-1_0380_degradation_misfolding_c)
   PAS_chr2-1_0380_misfolding => PAS_chr2-1_0380_subunit  (cytoplasm)

17491. r_PAS_chr2-1_0380_subunit_degradation
   657 H2O + 657 ATP + PAS_chr2-1_0380_subunit => 657 H+ + 657 Phosphate + 21 L-Glutamine + 42 L-Glutamate + 657 ADP + 12 L-Methionine + 29 L-Serine + 37 L-Alanine + 39 L-Aspartate + 19 Glycine + 25 L-Asparagine + 30 L-Arginine + 4 L-Tryptophan + 19 L-Phenylalanine + 29 L-Lysine + 13 L-Tyrosine + 27 L-Threonine + 13 L-Cysteine + 47 L-Leucine + 12 L-Histidine + 38 L-Valine + 21 L-Proline + 30 L-Isoleucine  (cytoplasm)

17492. PAS_chr2-1_0410 folding into c (PAS_chr2-1_0410_folding_c)
   PAS_chr2-1_0410_peptide => PAS_chr2-1_0410_folding  (cytoplasm)

17493. PAS_chr2-1_0410 Misfolding (PAS_chr2-1_0410_misfold_c)
   PAS_chr2-1_0410_folding => PAS_chr2-1_0410_misfolding  (cytoplasm)

17494. PAS_chr2-1_0410 Misfolding (PAS_chr2-1_0410_degradation_misfolding_c)
   PAS_chr2-1_0410_misfolding => PAS_chr2-1_0410_subunit  (cytoplasm)

17495. r_PAS_chr2-1_0410_subunit_degradation
   377 H2O + 377 ATP + PAS_chr2-1_0410_subunit => 377 H+ + 377 Phosphate + 13 L-Glutamine + 19 L-Glutamate + 377 ADP + 11 L-Methionine + 27 L-Serine + 20 L-Alanine + 13 L-Aspartate + 6 Glycine + 17 L-Asparagine + 11 L-Arginine + 4 L-Tryptophan + 9 L-Phenylalanine + 33 L-Lysine + 5 L-Tyrosine + 15 L-Threonine + 5 L-Cysteine + 25 L-Leucine + 5 L-Histidine + 16 L-Valine + 16 L-Proline + 21 L-Isoleucine  (cytoplasm)

17496. PAS_chr2-1_0482 folding into c (PAS_chr2-1_0482_folding_c)
   PAS_chr2-1_0482_peptide => PAS_chr2-1_0482_folding  (cytoplasm)

17497. PAS_chr2-1_0482 Misfolding (PAS_chr2-1_0482_misfold_c)
   PAS_chr2-1_0482_folding => PAS_chr2-1_0482_misfolding  (cytoplasm)

17498. PAS_chr2-1_0482 Misfolding (PAS_chr2-1_0482_degradation_misfolding_c)
   PAS_chr2-1_0482_misfolding => PAS_chr2-1_0482_subunit  (cytoplasm)

17499. r_PAS_chr2-1_0482_subunit_degradation
   169 H2O + 169 ATP + PAS_chr2-1_0482_subunit => 169 H+ + 169 Phosphate + 4 L-Glutamine + 6 L-Glutamate + 169 ADP + 4 L-Methionine + 6 L-Serine + 8 L-Alanine + 6 L-Aspartate + 11 Glycine + 8 L-Asparagine + 9 L-Arginine + L-Tryptophan + 7 L-Phenylalanine + 10 L-Lysine + 2 L-Tyrosine + 7 L-Threonine + L-Cysteine + 10 L-Leucine + 4 L-Histidine + 11 L-Valine + 3 L-Proline + 13 L-Isoleucine  (cytoplasm)

17500. PAS_chr2-1_0483 folding into c (PAS_chr2-1_0483_folding_c)
   PAS_chr2-1_0483_peptide => PAS_chr2-1_0483_folding  (cytoplasm)

17501. PAS_chr2-1_0483 Misfolding (PAS_chr2-1_0483_misfold_c)
   PAS_chr2-1_0483_folding => PAS_chr2-1_0483_misfolding  (cytoplasm)

17502. PAS_chr2-1_0483 Misfolding (PAS_chr2-1_0483_degradation_misfolding_c)
   PAS_chr2-1_0483_misfolding => PAS_chr2-1_0483_subunit  (cytoplasm)

17503. r_PAS_chr2-1_0483_subunit_degradation
   66 H2O + 66 ATP + PAS_chr2-1_0483_subunit => 66 H+ + 66 Phosphate + 4 L-Glutamine + 66 ADP + 2 L-Methionine + L-Serine + 2 L-Alanine + 2 Glycine + 5 L-Asparagine + 7 L-Arginine + 2 L-Tryptophan + L-Phenylalanine + 10 L-Lysine + L-Tyrosine + 4 L-Threonine + 5 L-Leucine + L-Histidine + L-Valine + 3 L-Proline + L-Isoleucine  (cytoplasm)

17504. PAS_chr2-1_0486 folding into c (PAS_chr2-1_0486_folding_c)
   PAS_chr2-1_0486_peptide => PAS_chr2-1_0486_folding  (cytoplasm)

17505. PAS_chr2-1_0486 Misfolding (PAS_chr2-1_0486_misfold_c)
   PAS_chr2-1_0486_folding => PAS_chr2-1_0486_misfolding  (cytoplasm)

17506. PAS_chr2-1_0486 Misfolding (PAS_chr2-1_0486_degradation_misfolding_c)
   PAS_chr2-1_0486_misfolding => PAS_chr2-1_0486_subunit  (cytoplasm)

17507. r_PAS_chr2-1_0486_subunit_degradation
   166 H2O + 166 ATP + PAS_chr2-1_0486_subunit => 166 H+ + 166 Phosphate + 7 L-Glutamine + 6 L-Glutamate + 166 ADP + 2 L-Methionine + 9 L-Serine + 4 L-Alanine + 7 L-Aspartate + 7 Glycine + 5 L-Asparagine + 10 L-Arginine + 2 L-Phenylalanine + 17 L-Lysine + 3 L-Tyrosine + 8 L-Threonine + 5 L-Cysteine + 14 L-Leucine + 2 L-Histidine + 6 L-Valine + 6 L-Proline + 9 L-Isoleucine  (cytoplasm)

17508. PAS_chr2-1_0584 folding into c (PAS_chr2-1_0584_folding_c)
   PAS_chr2-1_0584_peptide => PAS_chr2-1_0584_folding  (cytoplasm)

17509. PAS_chr2-1_0584 Misfolding (PAS_chr2-1_0584_misfold_c)
   PAS_chr2-1_0584_folding => PAS_chr2-1_0584_misfolding  (cytoplasm)

17510. PAS_chr2-1_0584 Misfolding (PAS_chr2-1_0584_degradation_misfolding_c)
   PAS_chr2-1_0584_misfolding => PAS_chr2-1_0584_subunit  (cytoplasm)

17511. r_PAS_chr2-1_0584_subunit_degradation
   201 H2O + 201 ATP + PAS_chr2-1_0584_subunit => 201 H+ + 201 Phosphate + 4 L-Glutamine + 5 L-Glutamate + 201 ADP + 3 L-Methionine + 8 L-Serine + 9 L-Alanine + 4 L-Aspartate + 10 Glycine + 7 L-Asparagine + 11 L-Arginine + L-Tryptophan + 8 L-Phenylalanine + 21 L-Lysine + 5 L-Tyrosine + 13 L-Threonine + 2 L-Cysteine + 7 L-Leucine + 6 L-Histidine + 14 L-Valine + 8 L-Proline + 10 L-Isoleucine  (cytoplasm)

17512. PAS_chr2-1_0597 folding into c (PAS_chr2-1_0597_folding_c)
   PAS_chr2-1_0597_peptide => PAS_chr2-1_0597_folding  (cytoplasm)

17513. PAS_chr2-1_0597 Misfolding (PAS_chr2-1_0597_misfold_c)
   PAS_chr2-1_0597_folding => PAS_chr2-1_0597_misfolding  (cytoplasm)

17514. PAS_chr2-1_0597 Misfolding (PAS_chr2-1_0597_degradation_misfolding_c)
   PAS_chr2-1_0597_misfolding => PAS_chr2-1_0597_subunit  (cytoplasm)

17515. r_PAS_chr2-1_0597_subunit_degradation
   167 H2O + 167 ATP + PAS_chr2-1_0597_subunit => 167 H+ + 167 Phosphate + 3 L-Glutamine + 16 L-Glutamate + 167 ADP + 3 L-Methionine + 8 L-Serine + 6 L-Alanine + 10 L-Aspartate + 9 Glycine + 5 L-Asparagine + 2 L-Arginine + 3 L-Tryptophan + 8 L-Phenylalanine + 14 L-Lysine + L-Tyrosine + 11 L-Threonine + 2 L-Cysteine + 9 L-Leucine + L-Histidine + 7 L-Valine + 4 L-Proline + 8 L-Isoleucine  (cytoplasm)

17516. PAS_chr2-1_0634 folding into c (PAS_chr2-1_0634_folding_c)
   PAS_chr2-1_0634_peptide => PAS_chr2-1_0634_folding  (cytoplasm)

17517. PAS_chr2-1_0634 Misfolding (PAS_chr2-1_0634_misfold_c)
   PAS_chr2-1_0634_folding => PAS_chr2-1_0634_misfolding  (cytoplasm)

17518. PAS_chr2-1_0634 Misfolding (PAS_chr2-1_0634_degradation_misfolding_c)
   PAS_chr2-1_0634_misfolding => PAS_chr2-1_0634_subunit  (cytoplasm)

17519. r_PAS_chr2-1_0634_subunit_degradation
   106 H2O + 106 ATP + PAS_chr2-1_0634_subunit => 106 H+ + 106 Phosphate + 4 L-Glutamine + 3 L-Glutamate + 106 ADP + 3 L-Methionine + 5 L-Serine + 7 L-Alanine + 3 L-Aspartate + 4 Glycine + L-Asparagine + 3 L-Arginine + 4 L-Phenylalanine + 7 L-Lysine + L-Tyrosine + 9 L-Threonine + 6 L-Cysteine + 7 L-Leucine + 3 L-Histidine + 7 L-Valine + 5 L-Proline + L-Isoleucine  (cytoplasm)

17520. PAS_chr2-1_0656 folding into c (PAS_chr2-1_0656_folding_c)
   PAS_chr2-1_0656_peptide => PAS_chr2-1_0656_folding  (cytoplasm)

17521. PAS_chr2-1_0656 Misfolding (PAS_chr2-1_0656_misfold_c)
   PAS_chr2-1_0656_folding => PAS_chr2-1_0656_misfolding  (cytoplasm)

17522. PAS_chr2-1_0656 Misfolding (PAS_chr2-1_0656_degradation_misfolding_c)
   PAS_chr2-1_0656_misfolding => PAS_chr2-1_0656_subunit  (cytoplasm)

17523. r_PAS_chr2-1_0656_subunit_degradation
   1249 H2O + 1249 ATP + PAS_chr2-1_0656_subunit => 1249 H+ + 1249 Phosphate + 39 L-Glutamine + 69 L-Glutamate + 1249 ADP + 13 L-Methionine + 77 L-Serine + 81 L-Alanine + 57 L-Aspartate + 46 Glycine + 49 L-Asparagine + 31 L-Arginine + 5 L-Tryptophan + 40 L-Phenylalanine + 61 L-Lysine + 30 L-Tyrosine + 67 L-Threonine + 10 L-Cysteine + 109 L-Leucine + 18 L-Histidine + 69 L-Valine + 32 L-Proline + 59 L-Isoleucine  (cytoplasm)

17524. PAS_chr2-1_0658 folding into c (PAS_chr2-1_0658_folding_c)
   PAS_chr2-1_0658_peptide => PAS_chr2-1_0658_folding  (cytoplasm)

17525. PAS_chr2-1_0658 Misfolding (PAS_chr2-1_0658_misfold_c)
   PAS_chr2-1_0658_folding => PAS_chr2-1_0658_misfolding  (cytoplasm)

17526. PAS_chr2-1_0658 Misfolding (PAS_chr2-1_0658_degradation_misfolding_c)
   PAS_chr2-1_0658_misfolding => PAS_chr2-1_0658_subunit  (cytoplasm)

17527. r_PAS_chr2-1_0658_subunit_degradation
   265 H2O + 265 ATP + PAS_chr2-1_0658_subunit => 265 H+ + 265 Phosphate + 8 L-Glutamine + 6 L-Glutamate + 265 ADP + 4 L-Methionine + 14 L-Serine + 8 L-Alanine + 5 L-Aspartate + 14 Glycine + 11 L-Asparagine + 27 L-Arginine + 5 L-Tryptophan + 6 L-Phenylalanine + 24 L-Lysine + 11 L-Tyrosine + 11 L-Threonine + L-Cysteine + 11 L-Leucine + 7 L-Histidine + 15 L-Valine + 7 L-Proline + 10 L-Isoleucine  (cytoplasm)

17528. PAS_chr2-1_0728 folding into c (PAS_chr2-1_0728_folding_c)
   PAS_chr2-1_0728_peptide => PAS_chr2-1_0728_folding  (cytoplasm)

17529. PAS_chr2-1_0728 Misfolding (PAS_chr2-1_0728_misfold_c)
   PAS_chr2-1_0728_folding => PAS_chr2-1_0728_misfolding  (cytoplasm)

17530. PAS_chr2-1_0728 Misfolding (PAS_chr2-1_0728_degradation_misfolding_c)
   PAS_chr2-1_0728_misfolding => PAS_chr2-1_0728_subunit  (cytoplasm)

17531. r_PAS_chr2-1_0728_subunit_degradation
   193 H2O + 193 ATP + PAS_chr2-1_0728_subunit => 193 H+ + 193 Phosphate + 5 L-Glutamine + 6 L-Glutamate + 193 ADP + 4 L-Methionine + 10 L-Serine + 12 L-Alanine + 3 L-Aspartate + 18 Glycine + 7 L-Asparagine + 14 L-Arginine + 2 L-Tryptophan + 4 L-Phenylalanine + 13 L-Lysine + 4 L-Tyrosine + 4 L-Threonine + 8 L-Leucine + 8 L-Histidine + 13 L-Valine + 7 L-Proline + 8 L-Isoleucine  (cytoplasm)

17532. PAS_chr2-1_0779 folding into c (PAS_chr2-1_0779_folding_c)
   PAS_chr2-1_0779_peptide => PAS_chr2-1_0779_folding  (cytoplasm)

17533. PAS_chr2-1_0779 Misfolding (PAS_chr2-1_0779_misfold_c)
   PAS_chr2-1_0779_folding => PAS_chr2-1_0779_misfolding  (cytoplasm)

17534. PAS_chr2-1_0779 Misfolding (PAS_chr2-1_0779_degradation_misfolding_c)
   PAS_chr2-1_0779_misfolding => PAS_chr2-1_0779_subunit  (cytoplasm)

17535. r_PAS_chr2-1_0779_subunit_degradation
   176 H2O + 176 ATP + PAS_chr2-1_0779_subunit => 176 H+ + 176 Phosphate + 6 L-Glutamine + 10 L-Glutamate + 176 ADP + 3 L-Methionine + 8 L-Serine + 9 L-Alanine + 6 L-Aspartate + 5 Glycine + 5 L-Asparagine + 16 L-Arginine + 3 L-Phenylalanine + 12 L-Lysine + 4 L-Tyrosine + 10 L-Threonine + 15 L-Leucine + 2 L-Histidine + 11 L-Valine + 6 L-Proline + 6 L-Isoleucine  (cytoplasm)

17536. PAS_chr2-1_0783 folding into c (PAS_chr2-1_0783_folding_c)
   PAS_chr2-1_0783_peptide => PAS_chr2-1_0783_folding  (cytoplasm)

17537. PAS_chr2-1_0783 Misfolding (PAS_chr2-1_0783_misfold_c)
   PAS_chr2-1_0783_folding => PAS_chr2-1_0783_misfolding  (cytoplasm)

17538. PAS_chr2-1_0783 Misfolding (PAS_chr2-1_0783_degradation_misfolding_c)
   PAS_chr2-1_0783_misfolding => PAS_chr2-1_0783_subunit  (cytoplasm)

17539. r_PAS_chr2-1_0783_subunit_degradation
   198 H2O + 198 ATP + PAS_chr2-1_0783_subunit => 198 H+ + 198 Phosphate + 7 L-Glutamine + 7 L-Glutamate + 198 ADP + 4 L-Methionine + 7 L-Serine + 9 L-Alanine + 8 L-Aspartate + 10 Glycine + 10 L-Asparagine + 17 L-Arginine + 2 L-Tryptophan + 3 L-Phenylalanine + 12 L-Lysine + 5 L-Tyrosine + 11 L-Threonine + L-Cysteine + 14 L-Leucine + 5 L-Histidine + 10 L-Valine + 2 L-Proline + 10 L-Isoleucine  (cytoplasm)

17540. PAS_chr2-2_0054 folding into c (PAS_chr2-2_0054_folding_c)
   PAS_chr2-2_0054_peptide => PAS_chr2-2_0054_folding  (cytoplasm)

17541. PAS_chr2-2_0054 Misfolding (PAS_chr2-2_0054_misfold_c)
   PAS_chr2-2_0054_folding => PAS_chr2-2_0054_misfolding  (cytoplasm)

17542. PAS_chr2-2_0054 Misfolding (PAS_chr2-2_0054_degradation_misfolding_c)
   PAS_chr2-2_0054_misfolding => PAS_chr2-2_0054_subunit  (cytoplasm)

17543. r_PAS_chr2-2_0054_subunit_degradation
   288 H2O + 288 ATP + PAS_chr2-2_0054_subunit => 288 H+ + 288 Phosphate + 9 L-Glutamine + 10 L-Glutamate + 288 ADP + 5 L-Methionine + 12 L-Serine + 18 L-Alanine + 12 L-Aspartate + 15 Glycine + 9 L-Asparagine + 23 L-Arginine + 2 L-Tryptophan + 7 L-Phenylalanine + 19 L-Lysine + 11 L-Tyrosine + 6 L-Threonine + 5 L-Cysteine + 16 L-Leucine + 5 L-Histidine + 11 L-Valine + 12 L-Proline + 16 L-Isoleucine  (cytoplasm)

17544. PAS_chr2-2_0073 folding into c (PAS_chr2-2_0073_folding_c)
   PAS_chr2-2_0073_peptide => PAS_chr2-2_0073_folding  (cytoplasm)

17545. PAS_chr2-2_0073 Misfolding (PAS_chr2-2_0073_misfold_c)
   PAS_chr2-2_0073_folding => PAS_chr2-2_0073_misfolding  (cytoplasm)

17546. PAS_chr2-2_0073 Misfolding (PAS_chr2-2_0073_degradation_misfolding_c)
   PAS_chr2-2_0073_misfolding => PAS_chr2-2_0073_subunit  (cytoplasm)

17547. r_PAS_chr2-2_0073_subunit_degradation
   266 H2O + 266 ATP + PAS_chr2-2_0073_subunit => 266 H+ + 266 Phosphate + 6 L-Glutamine + 10 L-Glutamate + 266 ADP + 5 L-Methionine + 16 L-Serine + 16 L-Alanine + 14 L-Aspartate + 17 Glycine + 13 L-Asparagine + 8 L-Arginine + L-Tryptophan + 13 L-Phenylalanine + 11 L-Lysine + 8 L-Tyrosine + 11 L-Threonine + 5 L-Cysteine + 18 L-Leucine + L-Histidine + 13 L-Valine + 7 L-Proline + 13 L-Isoleucine  (cytoplasm)

17548. PAS_chr2-2_0106 folding into c (PAS_chr2-2_0106_folding_c)
   PAS_chr2-2_0106_peptide => PAS_chr2-2_0106_folding  (cytoplasm)

17549. PAS_chr2-2_0106 Misfolding (PAS_chr2-2_0106_misfold_c)
   PAS_chr2-2_0106_folding => PAS_chr2-2_0106_misfolding  (cytoplasm)

17550. PAS_chr2-2_0106 Misfolding (PAS_chr2-2_0106_degradation_misfolding_c)
   PAS_chr2-2_0106_misfolding => PAS_chr2-2_0106_subunit  (cytoplasm)

17551. r_PAS_chr2-2_0106_subunit_degradation
   348 H2O + 348 ATP + PAS_chr2-2_0106_subunit => 348 H+ + 348 Phosphate + 6 L-Glutamine + 19 L-Glutamate + 348 ADP + 5 L-Methionine + 26 L-Serine + 12 L-Alanine + 18 L-Aspartate + 9 Glycine + 9 L-Asparagine + 12 L-Arginine + 9 L-Phenylalanine + 33 L-Lysine + 9 L-Tyrosine + 15 L-Threonine + L-Cysteine + 24 L-Leucine + 6 L-Histidine + 13 L-Valine + 17 L-Proline + 26 L-Isoleucine  (cytoplasm)

17552. PAS_chr2-2_0109 folding into c (PAS_chr2-2_0109_folding_c)
   PAS_chr2-2_0109_peptide => PAS_chr2-2_0109_folding  (cytoplasm)

17553. PAS_chr2-2_0109 Misfolding (PAS_chr2-2_0109_misfold_c)
   PAS_chr2-2_0109_folding => PAS_chr2-2_0109_misfolding  (cytoplasm)

17554. PAS_chr2-2_0109 Misfolding (PAS_chr2-2_0109_degradation_misfolding_c)
   PAS_chr2-2_0109_misfolding => PAS_chr2-2_0109_subunit  (cytoplasm)

17555. r_PAS_chr2-2_0109_subunit_degradation
   221 H2O + 221 ATP + PAS_chr2-2_0109_subunit => 221 H+ + 221 Phosphate + 9 L-Glutamine + 11 L-Glutamate + 221 ADP + 2 L-Methionine + 15 L-Serine + 19 L-Alanine + 8 L-Aspartate + 8 Glycine + 10 L-Asparagine + 15 L-Arginine + 2 L-Tryptophan + 6 L-Phenylalanine + 13 L-Lysine + 4 L-Tyrosine + 7 L-Threonine + L-Cysteine + 12 L-Leucine + 4 L-Histidine + 6 L-Valine + 8 L-Proline + 11 L-Isoleucine  (cytoplasm)

17556. PAS_chr2-2_0229 folding into c (PAS_chr2-2_0229_folding_c)
   PAS_chr2-2_0229_peptide => PAS_chr2-2_0229_folding  (cytoplasm)

17557. PAS_chr2-2_0229 Misfolding (PAS_chr2-2_0229_misfold_c)
   PAS_chr2-2_0229_folding => PAS_chr2-2_0229_misfolding  (cytoplasm)

17558. PAS_chr2-2_0229 Misfolding (PAS_chr2-2_0229_degradation_misfolding_c)
   PAS_chr2-2_0229_misfolding => PAS_chr2-2_0229_subunit  (cytoplasm)

17559. r_PAS_chr2-2_0229_subunit_degradation
   205 H2O + 205 ATP + PAS_chr2-2_0229_subunit => 205 H+ + 205 Phosphate + 3 L-Glutamine + 16 L-Glutamate + 205 ADP + 3 L-Methionine + 17 L-Serine + 6 L-Alanine + 9 L-Aspartate + 9 Glycine + 6 L-Asparagine + 2 L-Arginine + 8 L-Phenylalanine + 19 L-Lysine + 3 L-Tyrosine + 10 L-Threonine + 14 L-Leucine + 2 L-Histidine + 20 L-Valine + 6 L-Proline + 6 L-Isoleucine  (cytoplasm)

17560. PAS_chr2-2_0247 folding into c (PAS_chr2-2_0247_folding_c)
   PAS_chr2-2_0247_peptide => PAS_chr2-2_0247_folding  (cytoplasm)

17561. PAS_chr2-2_0247 Misfolding (PAS_chr2-2_0247_misfold_c)
   PAS_chr2-2_0247_folding => PAS_chr2-2_0247_misfolding  (cytoplasm)

17562. PAS_chr2-2_0247 Misfolding (PAS_chr2-2_0247_degradation_misfolding_c)
   PAS_chr2-2_0247_misfolding => PAS_chr2-2_0247_subunit  (cytoplasm)